Membrane Lipid Metabolism in an organism or community that the file does not name
Subsystem of SRR9274647.asm1 (Gibbons-Lab/2021_microbiome_course_data), a genome-scale metabolic model of an organism or community that the file does not name. It holds 5 reactions and 3 genes.
The model file names no subsystems; reactions are grouped by the subsystem or pathway that their identifiers have in BiGG, VMH, KEGG or MetaCyc, so a group may be only a fragment of its pathway.

1. Acetyl-CoA C-acyltransferase (hexanoyl-CoA) (r), EC 2.3.1.9
   Acetyl-CoA + Hexanoyl-CoA (n-C6:0CoA) <=> 3-Oxooctanoyl-CoA + Coenzyme A  (cytosol)
   MetaNetX MNXR95197

2. Acetyl-CoA carboxylase, EC 6.4.1.2
   Acetyl-CoA + ATP + Bicarbonate => ADP + H+ + Malonyl CoA + Phosphate  (cytosol)
   Genes: k141_12_100 or k141_12_101 or (k141_12_100 and k141_12_101)
   Rhea 11308, 11309; KEGG R00742; MetaNetX MNXR95219

3. Malonyl-CoA-ACP transacylase, EC 2.3.1.-, 2.3.1.0, 2.3.1.39, 2.3.1.85, 2.3.1.86
   Acyl carrier protein + Malonyl CoA <=> Coenzyme A + Malonyl-[acyl-carrier protein]  (cytosol)
   Genes: k141_12_102
   KEGG R01626; MetaNetX MNXR101421

4. Acyl-CoA dehydrogenase (decanoyl-CoA), EC 1.3.99.3
   Decanoyl-CoA (n-C10:0CoA) + Flavin adenine dinucleotide oxidized <=> Trans-Dec-2-enoyl-CoA + Flavin adenine dinucleotide reduced  (cytosol)
   MetaNetX MNXR95298

5. 3-cis-2-trans-enoyl-CoA isomerase, EC 5.3.3.8
   Tetradecenoyl-CoA (n-C14:1CoA) <=> Trans-Tetradec-2-enoyl-CoA  (cytosol)
   MetaNetX MNXR96940

Genes: k141_12_100, k141_12_101, k141_12_102